Pathway: Carbon metabolism - Phreatobacter stygius
KEGG pathway pstg01200
Organism: Phreatobacter stygius (Prokaryotes > Bacteria > Alphaproteobacteria > Phreatobacter)
Genes are placed on KEGG's reference pathway by orthology. The organism may not use every step.
Class: Pathway map

Carbon metabolism is the most basic aspect of life. This map presents an overall view of central carbon metabolism, where the number of carbons is shown for each compound denoted by a circle, excluding a cofactor (CoA, CoM, THF, or THMPT) that is replaced by an asterisk. The map contains carbon utilization pathways of glycolysis (map00010), pentose phosphate pathway (map00030), and citrate cycle (map00020), and six known carbon fixation pathways (map00710 and map00720) as well as some pathways of methane metabolism (map00680). The six carbon fixation pathways are: (1) reductive pentose phosphate cycle (Calvin cycle) in plants and cyanobacteria that perform oxygenic photosynthesis, (2) reductive citrate cycle in photosynthetic green sulfur bacteria and some chemolithoautotrophs, (3) 3-hydroxypropionate bi-cycle in photosynthetic green nonsulfur bacteria, two variants of 4-hydroxybutyrate pathways in Crenarchaeota called (4) hydroxypropionate-hydroxybutyrate cycle and (5) dicarboxylate-hydroxybutyrate cycle, and (6) reductive acetyl-CoA pathway in methanogenic bacteria.

## Citrate cycle (TCA cycle, Krebs cycle) (module M00009, complete in this genome)
1. Acetyl-CoA + Oxaloacetate <=> Citrate. Citrate + CoA <=> Acetyl-CoA + H2O + Oxaloacetate (R00351, EC 2.3.3.1). Catalysed by citrate synthase: E8M01_12310, E8M01_12315, gltA (E8M01_31860).
2. Citrate => Isocitrate. Citrate <=> cis-Aconitate + H2O (R01325, EC 4.2.1.3). Catalysed by aconitate hydratase: acnA (E8M01_10435). Then: Isocitrate <=> cis-Aconitate + H2O (R01900, EC 4.2.1.3). Catalysed by aconitate hydratase: acnA. Alternatively: Citrate <=> Isocitrate (R01324, EC 4.2.1.3). Catalysed by aconitate hydratase: acnA.
3. Isocitrate => 2-Oxoglutarate. Isocitrate + NADP+ <=> Oxalosuccinate + NADPH + H+ (R01899, EC 1.1.1.42). Catalysed by isocitrate dehydrogenase: E8M01_00710. Then: Oxalosuccinate <=> 2-Oxoglutarate + CO2 (R00268, EC 1.1.1.42). Catalysed by isocitrate dehydrogenase: E8M01_00710. Alternatively: Isocitrate + NADP+ <=> 2-Oxoglutarate + CO2 + NADPH + H+ (R00267, EC 1.1.1.42). Catalysed by isocitrate dehydrogenase: E8M01_00710.
4. 2-Oxoglutarate + Enzyme N6-(lipoyl)lysine => [Dihydrolipoyllysine-residue succinyltransferase] S-succinyldihydrolipoyllysine. 2-Oxoglutarate + Thiamin diphosphate <=> 3-Carboxy-1-hydroxypropyl-ThPP + CO2 (R00621, EC 1.2.4.2). Catalysed by 2-oxoglutarate dehydrogenase E1 component: E8M01_19040. Then: 3-Carboxy-1-hydroxypropyl-ThPP + Enzyme N6-(lipoyl)lysine <=> [Dihydrolipoyllysine-residue succinyltransferase] S-succinyldihydrolipoyllysine + Thiamin diphosphate (R03316, EC 1.2.4.2). Catalysed by 2-oxoglutarate dehydrogenase E1 component: E8M01_19040. Alternatively: 2-Oxoglutarate + Enzyme N6-(lipoyl)lysine <=> [Dihydrolipoyllysine-residue succinyltransferase] S-succinyldihydrolipoyllysine + CO2 (R01700, EC 1.2.4.2). Catalysed by 2-oxoglutarate dehydrogenase E1 component: E8M01_19040.
5. [Dihydrolipoyllysine-residue succinyltransferase] S-succinyldihydrolipoyllysine => Succinyl-CoA + Enzyme N6-(dihydrolipoyl)lysine. Succinyl-CoA + Enzyme N6-(dihydrolipoyl)lysine <=> CoA + [Dihydrolipoyllysine-residue succinyltransferase] S-succinyldihydrolipoyllysine (R02570, EC 2.3.1.61). Catalysed by 2-oxoglutarate dehydrogenase E2 component (dihydrolipoamide succinyltransferase): odhB (E8M01_19035).
6. Enzyme N6-(dihydrolipoyl)lysine => Enzyme N6-(lipoyl)lysine. Enzyme N6-(dihydrolipoyl)lysine + NAD+ <=> Enzyme N6-(lipoyl)lysine + NADH + H+ (R07618, EC 1.8.1.4). Catalysed by dihydrolipoyl dehydrogenase: lpdA (E8M01_07115), E8M01_19015, lpdA (E8M01_30745).
  Alternative to steps 4-5: 2-Oxoglutarate <=> Succinyl-CoA. 2 Reduced ferredoxin + Succinyl-CoA + CO2 + 2 H+ <=> 2 Oxidized ferredoxin + 2-Oxoglutarate + CoA (R01197, EC 1.2.7.11, 1.2.7.3). Catalysed by 2-oxoglutarate/2-oxoacid ferredoxin oxidoreductase subunit alpha: E8M01_18390; 2-oxoglutarate/2-oxoacid ferredoxin oxidoreductase subunit beta: E8M01_18395.
7. Succinyl-CoA <=> Succinate. ATP + Succinate + CoA <=> ADP + Orthophosphate + Succinyl-CoA (R00405, EC 6.2.1.5). Catalysed by succinyl-CoA synthetase alpha subunit: sucD (E8M01_11795), sucD (E8M01_11840), sucD (E8M01_19045); succinyl-CoA synthetase beta subunit: sucC (E8M01_11790), sucC (E8M01_11845).
8. Succinate <=> Fumarate. Quinone + Succinate <=> Hydroquinone + Fumarate (R02164, EC 1.3.5.1). Catalysed by succinate dehydrogenase flavoprotein subunit: E8M01_19095; succinate dehydrogenase iron-sulfur subunit: E8M01_17180; succinate dehydrogenase cytochrome b subunit: sdhC (E8M01_19085); succinate dehydrogenase membrane anchor subunit: sdhD (E8M01_19090).
9. Fumarate <=> (S)-Malate. (S)-Malate <=> Fumarate + H2O (R01082, EC 4.2.1.2). Catalysed by fumarate hydratase, class I: E8M01_01180; fumarate hydratase subunit alpha: E8M01_30365; fumarate hydratase subunit beta: E8M01_30360; fumarate hydratase, class II: fumC (E8M01_20085).
10. (S)-Malate <=> Oxaloacetate. (S)-Malate + NAD+ <=> Oxaloacetate + NADH + H+ (R00342, EC 1.1.1.37). Catalysed by malate dehydrogenase: mdh (E8M01_19060).

## Glycolysis, core module involving three-carbon compounds (module M00002, complete in this genome)
1. Glycerone phosphate <=> D-Glyceraldehyde 3-phosphate. D-Glyceraldehyde 3-phosphate <=> Glycerone phosphate (R01015, EC 5.3.1.1). Catalysed by triosephosphate isomerase (TIM): E8M01_32885.
2. D-Glyceraldehyde 3-phosphate <=> 3-Phospho-D-glyceroyl phosphate. D-Glyceraldehyde 3-phosphate + Orthophosphate + NAD+ <=> 3-Phospho-D-glyceroyl phosphate + NADH + H+ (R01061, EC 1.2.1.12). Catalysed by glyceraldehyde 3-phosphate dehydrogenase (phosphorylating): gap (E8M01_22020).
3. 3-Phospho-D-glyceroyl phosphate <=> 3-Phospho-D-glycerate. ATP + 3-Phospho-D-glycerate <=> ADP + 3-Phospho-D-glyceroyl phosphate (R01512, EC 2.7.2.3). Catalysed by phosphoglycerate kinase: E8M01_22025.
4. 3-Phospho-D-glycerate <=> 2-Phospho-D-glycerate. 2-Phospho-D-glycerate <=> 3-Phospho-D-glycerate (R01518, EC 5.4.2.11). Catalysed by 2,3-bisphosphoglycerate-dependent phosphoglycerate mutase: E8M01_08705; 2,3-bisphosphoglycerate-dependent phosphoglycerate mutase: E8M01_20765.
5. 2-Phospho-D-glycerate <=> Phosphoenolpyruvate. 2-Phospho-D-glycerate <=> Phosphoenolpyruvate + H2O (R00658, EC 4.2.1.11). Catalysed by enolase 1/2/3: E8M01_30690.
6. Phosphoenolpyruvate => Pyruvate. ATP + Pyruvate <=> ADP + Phosphoenolpyruvate (R00200, EC 2.7.1.40). Catalysed by pyruvate kinase: pyk (E8M01_04405), pyk (E8M01_11825).

## Pentose phosphate pathway, non-oxidative phase, fructose-6P => ribose-5P (module M00007, complete in this genome)
1. D-Fructose 6-phosphate + D-Glyceraldehyde 3-phosphate <=> D-Erythrose 4-phosphate + D-Xylulose 5-phosphate (R01067, EC 2.2.1.1). Catalysed by transketolase: E8M01_02370, E8M01_02375, E8M01_08715, E8M01_08720, tkt (E8M01_22015).
2. D-Erythrose 4-phosphate + D-Fructose 6-phosphate <=> Sedoheptulose 7-phosphate + D-Glyceraldehyde 3-phosphate. Sedoheptulose 7-phosphate + D-Glyceraldehyde 3-phosphate <=> D-Erythrose 4-phosphate + D-Fructose 6-phosphate (R08575, EC 2.2.1.2). Catalysed by transaldolase: E8M01_02105.
3. Sedoheptulose 7-phosphate + D-Glyceraldehyde 3-phosphate <=> D-Ribose 5-phosphate + D-Xylulose 5-phosphate (R01641, EC 2.2.1.1). Catalysed by transketolase: E8M01_02370, E8M01_02375, E8M01_08715, E8M01_08720, tkt.
4. D-Xylulose 5-phosphate <=> D-Ribulose 5-phosphate. D-Ribulose 5-phosphate <=> D-Xylulose 5-phosphate (R01529, EC 5.1.3.1). Catalysed by ribulose-phosphate 3-epimerase: E8M01_00600.
5. D-Ribulose 5-phosphate <=> D-Ribose 5-phosphate. D-Ribose 5-phosphate <=> D-Ribulose 5-phosphate (R01056, EC 5.3.1.6). Catalysed by ribose 5-phosphate isomerase A: rpiA (E8M01_15615).

## Glycine cleavage system (module M00621, complete in this genome)
1. Glycine + Lipoylprotein <=> [Protein]-S8-aminomethyldihydrolipoyllysine + CO2 (R03425, EC 1.4.4.2). Catalysed by glycine cleavage system P protein (glycine dehydrogenase) subunit 1: E8M01_21770; glycine cleavage system P protein (glycine dehydrogenase) subunit 2: E8M01_21775.
2. [Protein]-S8-aminomethyldihydrolipoyllysine + Tetrahydrofolate <=> Dihydrolipoylprotein + 5,10-Methylenetetrahydrofolate + Ammonia (R04125, EC 2.1.2.10). Catalysed by glycine cleavage system T protein (aminomethyltransferase): gcvT (E8M01_21755).
3. Dihydrolipoylprotein => Lipoylprotein. Dihydrolipoylprotein + NAD+ <=> Lipoylprotein + NADH + H+ (R03815, EC 1.8.1.4). Catalysed by dihydrolipoyl dehydrogenase: lpdA, E8M01_19015.
4. From the substrate of step 2: Glycine + Tetrahydrofolate => Ammonia + 5,10-Methylenetetrahydrofolate. Glycine + Tetrahydrofolate + NAD+ <=> 5,10-Methylenetetrahydrofolate + Ammonia + CO2 + NADH + H+ (R01221, EC 1.4.1.27). Catalysed by glycine cleavage system P protein (glycine dehydrogenase) subunit 1: E8M01_21770; glycine cleavage system P protein (glycine dehydrogenase) subunit 2: E8M01_21775; dihydrolipoyl dehydrogenase: lpdA, E8M01_19015; glycine cleavage system T protein (aminomethyltransferase): gcvT; glycine cleavage system H protein: gcvH (E8M01_21760).

## Serine biosynthesis, glycerate-3P => serine (module M00020, complete in this genome)
1. 3-Phospho-D-glycerate => 3-Phosphonooxypyruvate. 3-Phospho-D-glycerate + NAD+ <=> 3-Phosphonooxypyruvate + NADH + H+ (R01513, EC 1.1.1.95). Catalysed by D-3-phosphoglycerate dehydrogenase / 2-oxoglutarate reductase: E8M01_04780, serA (E8M01_05755), E8M01_07660, E8M01_22425, E8M01_24385.
2. 3-Phosphonooxypyruvate => O-Phospho-L-serine. O-Phospho-L-serine + 2-Oxoglutarate <=> 3-Phosphonooxypyruvate + L-Glutamate (R04173, EC 2.6.1.52). Catalysed by phosphoserine aminotransferase: E8M01_04785.
3. O-Phospho-L-serine => L-Serine. O-Phospho-L-serine + H2O <=> L-Serine + Orthophosphate (R00582, EC 3.1.3.3). Catalysed by phosphoserine phosphatase: serB (E8M01_22080).

## Propanoyl-CoA metabolism, propanoyl-CoA => succinyl-CoA (module M00741, complete in this genome)
1. Propanoyl-CoA => (S)-Methylmalonyl-CoA. ATP + Propanoyl-CoA + HCO3- <=> ADP + Orthophosphate + (S)-Methylmalonyl-CoA (R01859, EC 6.4.1.3). Catalysed by propionyl-CoA carboxylase alpha subunit: E8M01_34775; propionyl-CoA carboxylase beta subunit: E8M01_33125; acetyl-CoA/propionyl-CoA/long-chain acyl-CoA carboxylase, biotin carboxylase, biotin carboxyl carrier protein: E8M01_11495.
2. (S)-Methylmalonyl-CoA => (R)-Methylmalonyl-CoA. (R)-Methylmalonyl-CoA <=> (S)-Methylmalonyl-CoA (R02765, EC 5.1.99.1). Catalysed by methylmalonyl-CoA/ethylmalonyl-CoA epimerase: mce (E8M01_32960).
3. (R)-Methylmalonyl-CoA <=> Succinyl-CoA (R00833, EC 5.4.99.2). Catalysed by methylmalonyl-CoA mutase: E8M01_21025, scpA (E8M01_21030).

## Cysteine biosynthesis, serine => cysteine (module M00021, complete in this genome)
1. L-Serine => O-Acetyl-L-serine. L-Serine + Acetyl-CoA <=> O-Acetyl-L-serine + CoA (R00586, EC 2.3.1.30). Catalysed by serine O-acetyltransferase: cysE (E8M01_00265), cysE (E8M01_12680).
2. O-Acetyl-L-serine + Hydrogen sulfide => L-Cysteine. O-Acetyl-L-serine + Hydrogen sulfide <=> L-Cysteine + Acetate (R00897, EC 2.5.1.47). Catalysed by cysteine synthase: cysK (E8M01_04145), E8M01_29535, E8M01_34095.

## CAM (Crassulacean acid metabolism), light (module M00169, complete in this genome)
1. (S)-Malate <=> Pyruvate + CO2. (S)-Malate + NADP+ <=> Pyruvate + CO2 + NADPH + H+ (R00216, EC 1.1.1.40). Catalysed by malate dehydrogenase (oxaloacetate-decarboxylating)(NADP+): E8M01_09005, E8M01_29935.
2. Pyruvate => Phosphoenolpyruvate. ATP + Pyruvate + Orthophosphate <=> AMP + Phosphoenolpyruvate + Diphosphate (R00206, EC 2.7.9.1). Catalysed by pyruvate, orthophosphate dikinase: E8M01_12580.

## Ethylmalonyl pathway (module M00373, partly present)
1. Acetyl-CoA <=> Acetoacetyl-CoA. 2 Acetyl-CoA <=> CoA + Acetoacetyl-CoA (R00238, EC 2.3.1.9). Catalysed by acetyl-CoA C-acetyltransferase: E8M01_03175, E8M01_06420, E8M01_10520, E8M01_11670, E8M01_13650, E8M01_15090, E8M01_15375, E8M01_22690, E8M01_27415.
2. Acetoacetyl-CoA <=> (R)-3-Hydroxybutanoyl-CoA. (R)-3-Hydroxybutanoyl-CoA + NADP+ <=> Acetoacetyl-CoA + NADPH + H+ (R01977, EC 1.1.1.36). Catalysed by acetoacetyl-CoA reductase: phbB (E8M01_10525).
3. (R)-3-Hydroxybutanoyl-CoA <=> Crotonoyl-CoA. (R)-3-Hydroxybutanoyl-CoA <=> Crotonoyl-CoA + H2O (R03027, EC 4.2.1.55). Catalysed by 3-hydroxybutyryl-CoA dehydratase: E8M01_07705, E8M01_17000.
4. Crotonoyl-CoA => (2S)-Ethylmalonyl-CoA. (2S)-Ethylmalonyl-CoA + NADP+ <=> Crotonoyl-CoA + CO2 + NADPH + H+ (R09291, EC 1.3.1.85). Catalysed by crotonyl-CoA carboxylase/reductase: ccrA (E8M01_09065).
5. (2S)-Ethylmalonyl-CoA <=> (2R)-Ethylmalonyl-CoA (R09979, EC 5.1.99.1). Catalysed by methylmalonyl-CoA/ethylmalonyl-CoA epimerase: mce.
6. (2R)-Ethylmalonyl-CoA <=> (2S)-Methylsuccinyl-CoA (R09292, EC 5.4.99.63). Catalysed by ethylmalonyl-CoA mutase: E8M01_09075.
7. (2S)-Methylsuccinyl-CoA => 2-Methylfumaryl-CoA. (2S)-Methylsuccinyl-CoA + Electron-transferring flavoprotein <=> 2-Methylfumaryl-CoA + Reduced electron-transferring flavoprotein (R09293, EC 1.3.8.12). Catalysed by (2S)-methylsuccinyl-CoA dehydrogenase: E8M01_09815.
8. 2-Methylfumaryl-CoA <=> L-erythro-3-Methylmalyl-CoA. L-erythro-3-Methylmalyl-CoA <=> 2-Methylfumaryl-CoA + H2O (R05076, EC 4.2.1.148). Catalysed by 2-methylfumaryl-CoA hydratase: E8M01_18925.
9. L-erythro-3-Methylmalyl-CoA <=> Propanoyl-CoA + Glyoxylate. Propanoyl-CoA + Glyoxylate <=> L-erythro-3-Methylmalyl-CoA (R00934, EC 4.1.3.24). Catalysed by malyl-CoA/(S)-citramalyl-CoA lyase: E8M01_31685.
10. Glyoxylate <=> L-Malyl-CoA. L-Malyl-CoA <=> Acetyl-CoA + Glyoxylate (R00473, EC 4.1.3.24). Catalysed by malyl-CoA/(S)-citramalyl-CoA lyase: E8M01_31685.
11. L-Malyl-CoA => (S)-Malate. Reaction R10612. No gene is listed for this step.
12. From the product of step 9: Propanoyl-CoA => (S)-Methylmalonyl-CoA. Reaction R01859 (E8M01_34775, E8M01_33125, E8M01_11495), as in step 1 of module M00741.
13. (S)-Methylmalonyl-CoA => (R)-Methylmalonyl-CoA. Reaction R02765 (mce), as in step 2 of module M00741.
14. (R)-Methylmalonyl-CoA => Succinyl-CoA. Reaction R00833 (E8M01_21025, scpA), as in step 3 of module M00741.

## 3-Hydroxypropionate bi-cycle (module M00376, partly present)
1. Acetyl-CoA => Malonyl-CoA. ATP + Acetyl-CoA + HCO3- <=> ADP + Orthophosphate + Malonyl-CoA (R00742, EC 6.4.1.2). Catalysed by acetyl-CoA carboxylase, biotin carboxylase subunit: accC (E8M01_33090); acetyl-CoA carboxylase carboxyl transferase subunit alpha: E8M01_10735; acetyl-CoA carboxylase carboxyl transferase subunit beta: E8M01_21880; acetyl-CoA carboxylase biotin carboxyl carrier protein: accB (E8M01_33085); acetyl-CoA/propionyl-CoA/long-chain acyl-CoA carboxylase, biotin carboxylase, biotin carboxyl carrier protein: E8M01_11495.
2. Malonyl-CoA => 3-Oxopropanoate. Reaction R00740. No gene is listed for this step.
3. 3-Oxopropanoate => 3-Hydroxypropanoate. Reaction R09289. No gene is listed for this step.
4. 3-Hydroxypropanoate => 3-Hydroxypropionyl-CoA. Reaction R09286. No gene is listed for this step.
5. 3-Hydroxypropionyl-CoA => Propenoyl-CoA. 3-Hydroxypropionyl-CoA <=> Propenoyl-CoA + H2O (R03045, EC 4.2.1.17). Catalysed by 3-hydroxyacyl-CoA dehydrogenase / enoyl-CoA hydratase / 3-hydroxybutyryl-CoA epimerase: E8M01_15095, E8M01_27420.
6. Propenoyl-CoA => Propanoyl-CoA. Reaction R00919. No gene is listed for this step.
7. Propanoyl-CoA => (S)-Methylmalonyl-CoA. Reaction R01859 (E8M01_34775, E8M01_33125, E8M01_11495), as in step 1 of module M00741.
8. (S)-Methylmalonyl-CoA => (R)-Methylmalonyl-CoA. Reaction R02765 (mce), as in step 2 of module M00741.
9. (R)-Methylmalonyl-CoA => Succinyl-CoA. Reaction R00833 (E8M01_21025, scpA), as in step 3 of module M00741.
10. Succinyl-CoA <=> Succinate. Reaction R00406. No gene is listed for this step.
11. Succinate <=> Fumarate. Reaction R02164 (E8M01_19095, E8M01_17180, sdhC, sdhD), as in step 8 of module M00009.
12. Fumarate <=> (S)-Malate. Reaction R01082 (E8M01_01180, E8M01_30365, E8M01_30360, fumC), as in step 9 of module M00009.
13. (S)-Malate <=> L-Malyl-CoA. Reaction R00406. No gene is listed for this step.
14. L-Malyl-CoA <=> Acetyl-CoA + Glyoxylate. Reaction R00473 (E8M01_31685), as in step 10 of module M00373.
15. From the product of step 6: Propanoyl-CoA <=> L-erythro-3-Methylmalyl-CoA. Reaction R00934 (E8M01_31685), as in step 9 of module M00373.
16. L-erythro-3-Methylmalyl-CoA <=> 2-Methylfumaryl-CoA. Reaction R05076 (E8M01_18925), as in step 8 of module M00373.
17. 2-Methylfumaryl-CoA => 3-Methylfumaryl-CoA. Reaction R09283. No gene is listed for this step.
18. 3-Methylfumaryl-CoA => (3S)-Citramalyl-CoA. 3-Methylfumaryl-CoA + H2O <=> (3S)-Citramalyl-CoA (R09282, EC 4.2.1.153). Catalysed by 3-methylfumaryl-CoA hydratase: E8M01_03170.
19. (3S)-Citramalyl-CoA <=> Acetyl-CoA + Pyruvate (R00237, EC 4.1.3.25). Catalysed by malyl-CoA/(S)-citramalyl-CoA lyase: E8M01_31685.

## Reductive pentose phosphate cycle (Calvin cycle) (module M00165, partly present)
1. CO2 + D-Ribulose 1,5-bisphosphate => 3-Phospho-D-glycerate. Reaction R00024. No gene is listed for this step.
2. 3-Phospho-D-glycerate <=> 3-Phospho-D-glyceroyl phosphate. Reaction R01512 (E8M01_22025), as in step 3 of module M00002.
3. 3-Phospho-D-glyceroyl phosphate <=> D-Glyceraldehyde 3-phosphate. Reaction R01061 (gap), as in step 2 of module M00002.
4. D-Glyceraldehyde 3-phosphate <=> Glycerone phosphate. Reaction R01015 (E8M01_32885), as in step 1 of module M00002.
5. D-Glyceraldehyde 3-phosphate + Glycerone phosphate <=> D-Fructose 1,6-bisphosphate. D-Fructose 1,6-bisphosphate <=> Glycerone phosphate + D-Glyceraldehyde 3-phosphate (R01068, EC 4.1.2.13). Catalysed by fructose 1,6-bisphosphate aldolase/phosphatase: E8M01_27345; fructose-bisphosphate aldolase, class II: E8M01_22030.
6. D-Fructose 1,6-bisphosphate => D-Fructose 6-phosphate. D-Fructose 1,6-bisphosphate + H2O <=> D-Fructose 6-phosphate + Orthophosphate (R00762, EC 3.1.3.11). Catalysed by fructose 1,6-bisphosphate aldolase/phosphatase: E8M01_27345; fructose-1,6-bisphosphatase II / sedoheptulose-1,7-bisphosphatase: glpX (E8M01_32580).
7. D-Fructose 6-phosphate + D-Glyceraldehyde 3-phosphate <=> D-Erythrose 4-phosphate + D-Xylulose 5-phosphate. Reaction R01067 (E8M01_02370, E8M01_02375, E8M01_08715, E8M01_08720, tkt), as in step 1 of module M00007.
8. D-Erythrose 4-phosphate + Glycerone phosphate => Sedoheptulose 1,7-bisphosphate. Sedoheptulose 1,7-bisphosphate <=> Glycerone phosphate + D-Erythrose 4-phosphate (R01829, EC 4.1.2.13). Catalysed by fructose-bisphosphate aldolase, class II: E8M01_22030.
9. From the product of step 7: D-Erythrose 4-phosphate + D-Fructose 6-phosphate <=> Sedoheptulose 7-phosphate + D-Glyceraldehyde 3-phosphate. Reaction R08575 (E8M01_02105), as in step 2 of module M00007.
10. From the product of step 8: Sedoheptulose 1,7-bisphosphate => Sedoheptulose 7-phosphate. Sedoheptulose 1,7-bisphosphate + H2O <=> Sedoheptulose 7-phosphate + Orthophosphate (R01845, EC 3.1.3.11, 3.1.3.37). Catalysed by fructose-1,6-bisphosphatase II / sedoheptulose-1,7-bisphosphatase: glpX.
11. Sedoheptulose 7-phosphate + D-Glyceraldehyde 3-phosphate <=> D-Ribose 5-phosphate + D-Xylulose 5-phosphate. Reaction R01641 (E8M01_02370, E8M01_02375, E8M01_08715, E8M01_08720, tkt), as in step 3 of module M00007.
12. D-Ribose 5-phosphate <=> D-Ribulose 5-phosphate. Reaction R01056 (rpiA), as in step 5 of module M00007.
13. From the product of step 11: D-Xylulose 5-phosphate <=> D-Ribulose 5-phosphate. Reaction R01529 (E8M01_00600), as in step 4 of module M00007.
14. D-Ribulose 5-phosphate => D-Ribulose 1,5-bisphosphate. Reaction R01523. No gene is listed for this step.

## Dicarboxylate-hydroxybutyrate cycle (module M00374, partly present)
1. Acetyl-CoA <=> Pyruvate. 2 Reduced ferredoxin + Acetyl-CoA + CO2 + 2 H+ <=> 2 Oxidized ferredoxin + Pyruvate + CoA (R01196, EC 1.2.7.11). Catalysed by 2-oxoglutarate/2-oxoacid ferredoxin oxidoreductase subunit alpha: E8M01_18390; 2-oxoglutarate/2-oxoacid ferredoxin oxidoreductase subunit beta: E8M01_18395.
2. Pyruvate => Phosphoenolpyruvate. Reaction R00199. No gene is listed for this step.
3. Phosphoenolpyruvate => Oxaloacetate. Orthophosphate + Oxaloacetate <=> H2O + Phosphoenolpyruvate + CO2 (R00345, EC 4.1.1.31). Catalysed by phosphoenolpyruvate carboxylase: E8M01_26280.
4. Oxaloacetate <=> (S)-Malate. Reaction R00342 (mdh), as in step 10 of module M00009.
5. (S)-Malate <=> Fumarate. Reaction R01082 (E8M01_01180, E8M01_30365, E8M01_30360, fumC), as in step 9 of module M00009.
6. Fumarate <=> Succinate. Reaction R02164 (E8M01_19095, E8M01_17180, sdhC, sdhD), as in step 8 of module M00009.
7. Succinate <=> Succinyl-CoA. Reaction R00405 (sucD, sucC), as in step 7 of module M00009.
8. Succinyl-CoA => Succinate semialdehyde. Reaction R09280. No gene is listed for this step.
9. Succinate semialdehyde <=> 4-Hydroxybutanoic acid. Reaction R09281. No gene is listed for this step.
10. 4-Hydroxybutanoic acid => 4-Hydroxybutyryl-CoA. Reaction R09279. No gene is listed for this step.
11. 4-Hydroxybutyryl-CoA <=> Crotonoyl-CoA. 4-Hydroxybutyryl-CoA <=> Crotonoyl-CoA + H2O (R10782, EC 4.2.1.120). Catalysed by 4-hydroxybutyryl-CoA dehydratase / vinylacetyl-CoA-Delta-isomerase: E8M01_28340.
12. Crotonoyl-CoA <=> (S)-3-Hydroxybutanoyl-CoA. (S)-3-Hydroxybutanoyl-CoA <=> Crotonoyl-CoA + H2O (R03026, EC 4.2.1.150, 4.2.1.17). Catalysed by short-chain-enoyl-CoA hydratase: E8M01_04835, E8M01_17835, E8M01_25880; 3-hydroxyacyl-CoA dehydrogenase / enoyl-CoA hydratase / 3-hydroxybutyryl-CoA epimerase: E8M01_15095, E8M01_27420.
13. (S)-3-Hydroxybutanoyl-CoA <=> Acetoacetyl-CoA. (S)-3-Hydroxybutanoyl-CoA + NAD+ <=> Acetoacetyl-CoA + NADH + H+ (R01975, EC 1.1.1.35). Catalysed by 3-hydroxyacyl-CoA dehydrogenase / enoyl-CoA hydratase / 3-hydroxybutyryl-CoA epimerase: E8M01_15095, E8M01_27420.
14. Acetoacetyl-CoA <=> Acetyl-CoA. Reaction R00238 (E8M01_03175, E8M01_06420, E8M01_10520, E8M01_11670, E8M01_13650, E8M01_15090, E8M01_15375, E8M01_22690, E8M01_27415), as in step 1 of module M00373.

## Pentose phosphate pathway (Pentose phosphate cycle) (module M00004, partly present)
1. beta-D-Glucose 6-phosphate => D-Glucono-1,5-lactone 6-phosphate. beta-D-Glucose 6-phosphate + NADP+ <=> D-Glucono-1,5-lactone 6-phosphate + NADPH + H+ (R02736, EC 1.1.1.363, 1.1.1.49). Catalysed by glucose-6-phosphate 1-dehydrogenase: zwf (E8M01_07275). Alternatively: beta-D-Glucose 6-phosphate + NAD+ <=> D-Glucono-1,5-lactone 6-phosphate + NADH + H+ (R10907, EC 1.1.1.363). Catalysed by glucose-6-phosphate 1-dehydrogenase: zwf.
2. D-Glucono-1,5-lactone 6-phosphate => 6-Phospho-D-gluconate. Reaction R02035. No gene is listed for this step.
3. 6-Phospho-D-gluconate => D-Ribulose 5-phosphate. 6-Phospho-D-gluconate + NADP+ <=> D-Ribulose 5-phosphate + CO2 + NADPH + H+ (R01528, EC 1.1.1.44). Catalysed by 6-phosphogluconate dehydrogenase: gnd (E8M01_12475). Alternatively: 6-Phospho-D-gluconate + NAD+ <=> D-Ribulose 5-phosphate + CO2 + NADH + H+ (R10221, EC 1.1.1.343). Catalysed by 6-phosphogluconate dehydrogenase: gnd.
4. D-Ribulose 5-phosphate <=> D-Xylulose 5-phosphate. Reaction R01529 (E8M01_00600), as in step 4 of module M00007.
5. From the product of step 3: D-Ribulose 5-phosphate <=> D-Ribose 5-phosphate. Reaction R01056 (rpiA), as in step 5 of module M00007.
6. D-Ribose 5-phosphate + D-Xylulose 5-phosphate <=> Sedoheptulose 7-phosphate + D-Glyceraldehyde 3-phosphate. Reaction R01641 (E8M01_02370, E8M01_02375, E8M01_08715, E8M01_08720, tkt), as in step 3 of module M00007.
7. Sedoheptulose 7-phosphate + D-Glyceraldehyde 3-phosphate <=> D-Erythrose 4-phosphate + D-Fructose 6-phosphate. Reaction R08575 (E8M01_02105), as in step 2 of module M00007.
8. D-Erythrose 4-phosphate + D-Xylulose 5-phosphate <=> D-Fructose 6-phosphate + D-Glyceraldehyde 3-phosphate. Reaction R01067 (E8M01_02370, E8M01_02375, E8M01_08715, E8M01_08720, tkt), as in step 1 of module M00007.
9. D-Fructose 6-phosphate <=> alpha-D-Glucose 6-phosphate. alpha-D-Glucose 6-phosphate <=> D-Fructose 6-phosphate (R13199, EC 5.3.1.9). Catalysed by glucose-6-phosphate isomerase: E8M01_16685.
10. alpha-D-Glucose 6-phosphate <=> beta-D-Glucose 6-phosphate (R02739, EC 5.3.1.9). Catalysed by glucose-6-phosphate isomerase: E8M01_16685.

## Formaldehyde assimilation, serine pathway (module M00346, partly present)
1. Glycine => L-Serine. 5,10-Methylenetetrahydrofolate + Glycine + H2O <=> Tetrahydrofolate + L-Serine (R00945, EC 2.1.2.1). Catalysed by glycine hydroxymethyltransferase: E8M01_14265, E8M01_27125.
2. L-Serine => Hydroxypyruvate. L-Serine + Glyoxylate <=> Hydroxypyruvate + Glycine (R00588, EC 2.6.1.45). Catalysed by alanine-glyoxylate transaminase / serine-glyoxylate transaminase / serine-pyruvate transaminase: E8M01_18130, E8M01_20890.
3. Hydroxypyruvate => D-Glycerate. Reaction R01388. No gene is listed for this step.
4. D-Glycerate => 2-Phospho-D-glycerate. D-Glycerate + ATP <=> 2-Phospho-D-glycerate + ADP (R08572, EC 2.7.1.165). Catalysed by glycerate 2-kinase: E8M01_15235.
5. 2-Phospho-D-glycerate <=> Phosphoenolpyruvate. Reaction R00658 (E8M01_30690), as in step 5 of module M00002.
6. Phosphoenolpyruvate => Oxaloacetate. Reaction R00345 (E8M01_26280), as in step 3 of module M00374.
7. Oxaloacetate <=> (S)-Malate. Reaction R00342 (mdh), as in step 10 of module M00009.
8. (S)-Malate => L-Malyl-CoA. Reaction R01256. No gene is listed for this step.
9. L-Malyl-CoA <=> Glyoxylate. Reaction R00473 (E8M01_31685), as in step 10 of module M00373.
10. Glyoxylate => Glycine. Reaction R00588 (E8M01_18130, E8M01_20890), as in step 2 of module M00346.

## Semi-phosphorylative Entner-Doudoroff pathway, gluconate => glycerate-3P (module M00308, partly present)
1. D-Gluconic acid => 2-Dehydro-3-deoxy-D-gluconate. Reaction R01538. No gene is listed for this step.
2. 2-Dehydro-3-deoxy-D-gluconate => 2-Dehydro-3-deoxy-6-phospho-D-gluconate. ATP + 2-Dehydro-3-deoxy-D-gluconate <=> ADP + 2-Dehydro-3-deoxy-6-phospho-D-gluconate (R01541, EC 2.7.1.45). Catalysed by 2-dehydro-3-deoxygluconokinase: E8M01_20940.
3. 2-Dehydro-3-deoxy-6-phospho-D-gluconate <=> D-Glyceraldehyde 3-phosphate + Pyruvate (R05605, EC 4.1.2.14). Catalysed by 2-dehydro-3-deoxyphosphogluconate aldolase / (4S)-4-hydroxy-2-oxoglutarate aldolase: eda (E8M01_08560).
4. D-Glyceraldehyde 3-phosphate <=> 3-Phospho-D-glyceroyl phosphate. Reaction R01061 (gap), as in step 2 of module M00002.
5. 3-Phospho-D-glyceroyl phosphate <=> 3-Phospho-D-glycerate. Reaction R01512 (E8M01_22025), as in step 3 of module M00002.

## Further reactions
  alpha-D-Glucose => alpha-D-Glucose 6-phosphate. ATP + alpha-D-Glucose <=> ADP + alpha-D-Glucose 6-phosphate (R01786, EC 2.7.1.2). Catalysed by glucokinase: E8M01_22850; glucokinase: E8M01_22825.
  Hydrogen peroxide => Oxygen. 2 Hydrogen peroxide <=> Oxygen + 2 H2O (R00009, EC 1.11.1.6). Catalysed by catalase: E8M01_09250.
  Glyoxylate + L-Glutamate => 2-Oxoglutarate + Glycine. Glycine + 2-Oxoglutarate <=> Glyoxylate + L-Glutamate (R00372, EC 2.6.1.44). Catalysed by alanine-glyoxylate transaminase / serine-glyoxylate transaminase / serine-pyruvate transaminase: E8M01_18130, E8M01_20890.
  Glyoxylate => Glycine. L-Alanine + Glyoxylate <=> Pyruvate + Glycine (R00369, EC 2.6.1.44). Catalysed by alanine-glyoxylate transaminase / serine-glyoxylate transaminase / serine-pyruvate transaminase: E8M01_18130, E8M01_20890.
  Acetate => Acetyl-CoA. ATP + Acetate + CoA <=> AMP + Diphosphate + Acetyl-CoA (R00235, EC 6.2.1.1). Catalysed by acetyl-CoA synthetase: E8M01_09080, acs (E8M01_12145).
  Formate + Tetrahydrofolate => 10-Formyltetrahydrofolate. Tetrahydrofolate + Formate + ATP <=> ADP + Orthophosphate + 10-Formyltetrahydrofolate (R00943, EC 6.3.4.3). Catalysed by formate--tetrahydrofolate ligase: E8M01_16745.
  10-Formyltetrahydrofolate => 5,10-Methenyltetrahydrofolate. 5,10-Methenyltetrahydrofolate + H2O <=> 10-Formyltetrahydrofolate + H+ (R01655, EC 3.5.4.9). Catalysed by methylenetetrahydrofolate dehydrogenase (NADP+) / methenyltetrahydrofolate cyclohydrolase: folD (E8M01_16170).
  5,10-Methenyltetrahydrofolate => 5,10-Methylenetetrahydrofolate. 5,10-Methylenetetrahydrofolate + NADP+ <=> 5,10-Methenyltetrahydrofolate + NADPH (R01220, EC 1.5.1.5). Catalysed by methylenetetrahydrofolate dehydrogenase (NADP+) / methenyltetrahydrofolate cyclohydrolase: folD.
  5,10-Methylenetetrahydrofolate => 5-Methyltetrahydrofolate. 5-Methyltetrahydrofolate + NAD+ <=> 5,10-Methylenetetrahydrofolate + NADH + H+ (R07168, EC 1.5.1.54). Catalysed by methylenetetrahydrofolate reductase (NADH): metF (E8M01_02825).
  3-Oxopropanoate => Acetyl-CoA. 3-Oxopropanoate + CoA + NAD+ <=> Acetyl-CoA + CO2 + NADH + H+ (R00705, EC 1.2.1.18, 1.2.1.27). Catalysed by malonate-semialdehyde dehydrogenase (acetylating) / methylmalonate-semialdehyde dehydrogenase: E8M01_09430.
  3-Oxopropanoate => Acetyl-CoA. 3-Oxopropanoate + CoA + NADP+ <=> Acetyl-CoA + CO2 + NADPH + H+ (R00706, EC 1.2.1.18). Catalysed by malonate-semialdehyde dehydrogenase (acetylating) / methylmalonate-semialdehyde dehydrogenase: E8M01_09430.
  Oxaloacetate => Phosphoenolpyruvate. ATP + Oxaloacetate <=> ADP + Phosphoenolpyruvate + CO2 (R00341, EC 4.1.1.49). Catalysed by phosphoenolpyruvate carboxykinase (ATP): E8M01_09725.
  D-Ribose 5-phosphate <=> 5-Phospho-alpha-D-ribose 1-diphosphate. ATP + D-Ribose 5-phosphate <=> AMP + 5-Phospho-alpha-D-ribose 1-diphosphate (R01049, EC 2.7.6.1). Catalysed by ribose-phosphate pyrophosphokinase: E8M01_05485.
  (Z)-But-2-ene-1,2,3-tricarboxylate <=> (2S,3R)-3-Hydroxybutane-1,2,3-tricarboxylate. (2S,3R)-3-Hydroxybutane-1,2,3-tricarboxylate <=> (Z)-But-2-ene-1,2,3-tricarboxylate + H2O (R04425, EC 4.2.1.99). Catalysed by aconitate hydratase A / 2-methylisocitrate dehydratase: acnA.
  (S)-Malate <=> Acetyl-CoA + Glyoxylate. (S)-Malate + CoA <=> Acetyl-CoA + H2O + Glyoxylate (R00472, EC 2.3.3.9). Catalysed by malate synthase: aceB (E8M01_16535).
  Pyruvate => Acetyl-CoA. Pyruvate + CoA + NAD+ <=> Acetyl-CoA + CO2 + NADH + H+ (R00209, EC 1.2.1.104). Catalysed by pyruvate dehydrogenase E1 component subunit alpha: pdhA (E8M01_30710); pyruvate dehydrogenase E1 component subunit beta: E8M01_30720; pyruvate dehydrogenase E1 component: E8M01_13180; dihydrolipoyl dehydrogenase: lpdA, E8M01_19015; pyruvate dehydrogenase E2 component (dihydrolipoyllysine-residue acetyltransferase): E8M01_30730.
  Succinate semialdehyde <=> 4-Hydroxybutanoic acid. 4-Hydroxybutanoic acid + NAD+ <=> Succinate semialdehyde + NADH + H+ (R01644, EC 1.1.1.61). Catalysed by 4-hydroxybutyrate dehydrogenase / sulfolactaldehyde 3-reductase: E8M01_11950.
  (S)-3-Hydroxybutanoyl-CoA <=> Acetoacetyl-CoA. (S)-3-Hydroxybutanoyl-CoA + NADP+ <=> Acetoacetyl-CoA + NADPH + H+ (R01976, EC 1.1.1.157). Catalysed by 3-hydroxybutyryl-CoA dehydrogenase: E8M01_10765, E8M01_15505.
  2-Oxoglutarate => Succinyl-CoA. 2-Oxoglutarate + CoA + NAD+ <=> Succinyl-CoA + CO2 + NADH + H+ (R08549, EC 1.2.1.105). Catalysed by 2-oxoglutarate dehydrogenase E1 component: E8M01_19040; dihydrolipoyl dehydrogenase: lpdA, E8M01_19015; 2-oxoglutarate dehydrogenase E2 component (dihydrolipoamide succinyltransferase): odhB.
  alpha-D-Glucose 6-phosphate <=> beta-D-Fructose 6-phosphate (R02740, EC 5.3.1.9). Catalysed by glucose-6-phosphate isomerase: E8M01_16685.
  L-Serine => Ammonia + Pyruvate. L-Serine <=> Pyruvate + Ammonia (R00220, EC 4.3.1.17, 4.3.1.19). Catalysed by L-serine dehydratase: E8M01_14260; threonine dehydratase: E8M01_01695, E8M01_11755, E8M01_14605, E8M01_24275, E8M01_27050.
  Formate => CO2. Formate + NAD+ <=> H+ + CO2 + NADH (R00519, EC 1.17.1.9). Catalysed by formate dehydrogenase major subunit: E8M01_11860, E8M01_24005, E8M01_28985; formate dehydrogenase subunit delta: E8M01_24015; formate dehydrogenase beta subunit: E8M01_11855.
  D-Gluconic acid => 6-Phospho-D-gluconate. ATP + D-Gluconic acid <=> ADP + 6-Phospho-D-gluconate (R01737, EC 2.7.1.12). Catalysed by gluconokinase: E8M01_12480.
  Formaldehyde => Formate. S-(Hydroxymethyl)glutathione + NAD+ <=> S-Formylglutathione + NADH + H+ (R06983, EC 1.1.1.284). Catalysed by S-(hydroxymethyl)glutathione dehydrogenase / alcohol dehydrogenase: E8M01_10875.
  Formamide => Formate + Ammonia. Formamide + H2O <=> Formate + Ammonia (R00524, EC 3.5.1.49). Catalysed by formamidase: E8M01_06820.
  Links beta-D-Glucose and D-Glucono-1,5-lactone. beta-D-Glucose + NAD+ <=> D-Glucono-1,5-lactone + NADH + H+ (R01520, EC 1.1.1.47). Catalysed by glucose 1-dehydrogenase: E8M01_03570.
  D-Glucono-1,5-lactone => D-Gluconic acid. D-Glucono-1,5-lactone + H2O <=> D-Gluconic acid (R01519, EC 3.1.1.17). Catalysed by gluconolactonase: E8M01_06940, E8M01_11410, E8M01_15015, E8M01_25535, E8M01_34010.
  Links beta-D-Glucose and D-Glucono-1,5-lactone. beta-D-Glucose + NADP+ <=> D-Glucono-1,5-lactone + NADPH + H+ (R01521, EC 1.1.1.47). Catalysed by glucose 1-dehydrogenase: E8M01_03570.

## Modules complete in this genome
  Serine biosynthesis, glycerate-3P => serine (M00020)
  Cysteine biosynthesis, serine => cysteine (M00021)
  Citrate cycle, first carbon oxidation, oxaloacetate => 2-oxoglutarate (M00010)
  Citrate cycle, second carbon oxidation, 2-oxoglutarate => oxaloacetate (M00011)
  Glycolysis, core module involving three-carbon compounds (M00002)
  PRPP biosynthesis, ribose-5P => PRPP (M00005)
  Pentose phosphate pathway, non-oxidative phase, fructose-6P => ribose-5P (M00007)
  Citrate cycle (TCA cycle, Krebs cycle) (M00009)
  Propanoyl-CoA metabolism, propanoyl-CoA => succinyl-CoA (M00741)
  Glycine cleavage system (M00621)
  CAM (Crassulacean acid metabolism), dark (M00168)
  Pyruvate oxidation, pyruvate => acetyl-CoA (M00307)
  CAM (Crassulacean acid metabolism), light (M00169)
